One subsystem of Path2Models BMID000000140341, a genome-scale metabolic model of Yersinia pestis biovar Microtus str. 91001: 3 reactions and 3 genes.
The model assigns no subsystems; reactions are grouped by the KEGG pathway of their KEGG reaction, so a group may be only a fragment of its pathway. Arrows are two-way because the pipeline did not curate directions.

1. acetaldehyde:NAD+ oxidoreductase (CoA-acetylating), EC 1.2.1.10
   H(+) + NADH(2-) + acetyl-CoA(4-) <-> CoA + acetaldehyde + NAD(+)  (intracellular)
   Genes: YP_1976

2. R05247, EC 1.13.11.-, 1.14.12.-
   H(+) + NADH(2-) + dioxygen + p-cumate <-> cis-5,6-dihydroxy-4-isopropylcyclohexa-1,3-dienecarboxylate + NAD(+)  (intracellular)
   Genes: YP_3514

3. 2-Hydroxy-5-methyl-cis,cis-muconate 2-Oxo-5-methyl-cis-muconate isomerase, EC 5.3.2.-
   2-Hydroxy-5-methyl-cis,cis-muconate <-> 5-methyl-2-oxo-3-hexene-1,6-dioate  (intracellular)
   Genes: YP_3352

Genes: YP_1976, YP_3514, YP_3352

Subsystem: Xylene degradation